# Metabolic pathways - Streptomyces venezuelae (part 2 of 10)
KEGG pathway sve01100
Organism: Streptomyces venezuelae (Prokaryotes > Bacteria > Actinomycetota > Streptomyces)
The steps and any description are KEGG's general ones. This genome's genes are matched to them by orthology.

De novo purine biosynthesis, PRPP + glutamine => IMP (module M00048, complete in this genome):
(8) 1-(5-Phospho-D-ribosyl)-5-amino-4-imidazolecarboxylate <=> 1-(5'-Phosphoribosyl)-5-amino-4-(N-succinocarboxamide)-imidazole. ATP + 1-(5-Phospho-D-ribosyl)-5-amino-4-imidazolecarboxylate + L-Aspartate <=> ADP + Orthophosphate + 1-(5'-Phosphoribosyl)-5-amino-4-(N-succinocarboxamide)-imidazole (R04591, EC 6.3.2.6). Catalysed by phosphoribosylaminoimidazole-succinocarboxamide synthase: SVEN_3827.
(9) 1-(5'-Phosphoribosyl)-5-amino-4-(N-succinocarboxamide)-imidazole <=> 1-(5'-Phosphoribosyl)-5-amino-4-imidazolecarboxamide. 1-(5'-Phosphoribosyl)-5-amino-4-(N-succinocarboxamide)-imidazole <=> Fumarate + 1-(5'-Phosphoribosyl)-5-amino-4-imidazolecarboxamide (R04559, EC 4.3.2.2). Catalysed by adenylosuccinate lyase: SVEN_0853.
(10) 1-(5'-Phosphoribosyl)-5-amino-4-imidazolecarboxamide <=> 1-(5'-Phosphoribosyl)-5-formamido-4-imidazolecarboxamide. 10-Formyltetrahydrofolate + 1-(5'-Phosphoribosyl)-5-amino-4-imidazolecarboxamide <=> Tetrahydrofolate + 1-(5'-Phosphoribosyl)-5-formamido-4-imidazolecarboxamide (R04560, EC 2.1.2.3). Catalysed by phosphoribosylaminoimidazolecarboxamide formyltransferase / IMP cyclohydrolase: SVEN_4491.
(11) 1-(5'-Phosphoribosyl)-5-formamido-4-imidazolecarboxamide <=> IMP. IMP + H2O <=> 1-(5'-Phosphoribosyl)-5-formamido-4-imidazolecarboxamide (R01127, EC 3.5.4.10). Catalysed by phosphoribosylaminoimidazolecarboxamide formyltransferase / IMP cyclohydrolase: SVEN_4491.

Glycolysis (Embden-Meyerhof pathway), glucose => pyruvate (module M00001, complete in this genome):
(1) alpha-D-Glucose <=> alpha-D-Glucose 6-phosphate. ATP + alpha-D-Glucose <=> ADP + alpha-D-Glucose 6-phosphate (R01786, EC 2.7.1.2). Catalysed by glucokinase: SVEN_0718, SVEN_1786, SVEN_4038, SVEN_6125, SVEN_6892. Alternatively: Polyphosphate + alpha-D-Glucose <=> Polyphosphate + alpha-D-Glucose 6-phosphate (R02189, EC 2.7.1.63). Catalysed by polyphosphate glucokinase: SVEN_4723.
(2) alpha-D-Glucose 6-phosphate <=> D-Fructose 6-phosphate. Reaction R13199 (SVEN_1571), as in step 9 of module M00004.
(3) D-Fructose 6-phosphate <=> D-Fructose 1,6-bisphosphate. ATP + D-Fructose 6-phosphate <=> ADP + D-Fructose 1,6-bisphosphate (R00756, EC 2.7.1.11). Catalysed by ATP-dependent phosphofructokinase / diphosphate-dependent phosphofructokinase: SVEN_0823, SVEN_5078.
(4) D-Fructose 1,6-bisphosphate <=> Glycerone phosphate + D-Glyceraldehyde 3-phosphate (R01068, EC 4.1.2.13). Catalysed by fructose-bisphosphate aldolase, class II: SVEN_3414, SVEN_7329.
(5) Glycerone phosphate <=> D-Glyceraldehyde 3-phosphate. D-Glyceraldehyde 3-phosphate <=> Glycerone phosphate (R01015, EC 5.3.1.1). Catalysed by triosephosphate isomerase (TIM): SVEN_1574.
(6) D-Glyceraldehyde 3-phosphate <=> 3-Phospho-D-glyceroyl phosphate. D-Glyceraldehyde 3-phosphate + Orthophosphate + NAD+ <=> 3-Phospho-D-glyceroyl phosphate + NADH + H+ (R01061, EC 1.2.1.12). Catalysed by glyceraldehyde 3-phosphate dehydrogenase (phosphorylating): SVEN_0459, SVEN_1576, SVEN_7344.
(7) 3-Phospho-D-glyceroyl phosphate <=> 3-Phospho-D-glycerate. ATP + 3-Phospho-D-glycerate <=> ADP + 3-Phospho-D-glyceroyl phosphate (R01512, EC 2.7.2.3). Catalysed by phosphoglycerate kinase: SVEN_1575.
(8) 3-Phospho-D-glycerate <=> 2-Phospho-D-glycerate. 2-Phospho-D-glycerate <=> 3-Phospho-D-glycerate (R01518, EC 5.4.2.11). Catalysed by 2,3-bisphosphoglycerate-dependent phosphoglycerate mutase: SVEN_3958.
(9) 2-Phospho-D-glycerate <=> Phosphoenolpyruvate. 2-Phospho-D-glycerate <=> Phosphoenolpyruvate + H2O (R00658, EC 4.2.1.11). Catalysed by enolase 1/2/3: SVEN_2899, SVEN_6040.
(10) Phosphoenolpyruvate <=> Pyruvate. ATP + Pyruvate <=> ADP + Phosphoenolpyruvate (R00200, EC 2.7.1.40). Catalysed by pyruvate kinase: SVEN_1640, SVEN_5075.

Histidine biosynthesis, PRPP => histidine (module M00026, complete in this genome):
(1) 5-Phospho-alpha-D-ribose 1-diphosphate <=> 1-(5-Phospho-D-ribosyl)-ATP. 1-(5-Phospho-D-ribosyl)-ATP + Diphosphate <=> ATP + 5-Phospho-alpha-D-ribose 1-diphosphate (R01071, EC 2.4.2.17). Catalysed by ATP phosphoribosyltransferase: SVEN_1035.
(2) 1-(5-Phospho-D-ribosyl)-ATP <=> Phosphoribosyl-AMP. 1-(5-Phospho-D-ribosyl)-ATP + H2O <=> Phosphoribosyl-AMP + Diphosphate (R04035, EC 3.6.1.31). Catalysed by phosphoribosyl-ATP pyrophosphohydrolase: SVEN_1036.
(3) Phosphoribosyl-AMP <=> 5-(5-Phospho-D-ribosylaminoformimino)-1-(5-phosphoribosyl)-imidazole-4-carboxamide. Phosphoribosyl-AMP + H2O <=> 5-(5-Phospho-D-ribosylaminoformimino)-1-(5-phosphoribosyl)-imidazole-4-carboxamide (R04037, EC 3.5.4.19). Catalysed by phosphoribosyl-AMP cyclohydrolase: SVEN_1697.
(4) 5-(5-Phospho-D-ribosylaminoformimino)-1-(5-phosphoribosyl)-imidazole-4-carboxamide <=> N-(5'-Phospho-D-1'-ribulosylformimino)-5-amino-1-(5''-phospho-D-ribosyl)-4-imidazolecarboxamide (R04640, EC 5.3.1.16). Catalysed by phosphoribosyl isomerase A: SVEN_1703.
(5) N-(5'-Phospho-D-1'-ribulosylformimino)-5-amino-1-(5''-phospho-D-ribosyl)-4-imidazolecarboxamide <=> D-erythro-1-(Imidazol-4-yl)glycerol 3-phosphate. N-(5'-Phospho-D-1'-ribulosylformimino)-5-amino-1-(5''-phospho-D-ribosyl)-4-imidazolecarboxamide + L-Glutamine <=> D-erythro-1-(Imidazol-4-yl)glycerol 3-phosphate + 1-(5'-Phosphoribosyl)-5-amino-4-imidazolecarboxamide + L-Glutamate (R04558, EC 4.3.2.10). Catalysed by imidazole glycerol-phosphate synthase subunit HisF: SVEN_1701; imidazole glycerol-phosphate synthase subunit HisH: SVEN_1704.
(6) D-erythro-1-(Imidazol-4-yl)glycerol 3-phosphate <=> 3-(Imidazol-4-yl)-2-oxopropyl phosphate. D-erythro-1-(Imidazol-4-yl)glycerol 3-phosphate <=> 3-(Imidazol-4-yl)-2-oxopropyl phosphate + H2O (R03457, EC 4.2.1.19). Catalysed by imidazoleglycerol-phosphate dehydratase: SVEN_1706.
(7) 3-(Imidazol-4-yl)-2-oxopropyl phosphate <=> L-Histidinol phosphate. L-Histidinol phosphate + 2-Oxoglutarate <=> 3-(Imidazol-4-yl)-2-oxopropyl phosphate + L-Glutamate (R03243, EC 2.6.1.9). Catalysed by histidinol-phosphate aminotransferase: SVEN_1500, SVEN_1707, SVEN_3711.
(8) L-Histidinol phosphate <=> L-Histidinol. L-Histidinol phosphate + H2O <=> L-Histidinol + Orthophosphate (R03013, EC 3.1.3.15). Catalysed by histidinol-phosphatase: SVEN_4862.
(9) L-Histidinol <=> L-Histidinal. L-Histidinol + NAD+ <=> L-Histidinal + NADH + H+ (R03012, EC 1.1.1.23). Catalysed by histidinol dehydrogenase: SVEN_1708.
(10) L-Histidinal <=> L-Histidine. L-Histidinal + H2O + NAD+ <=> L-Histidine + NADH + H+ (R01163, EC 1.1.1.23). Catalysed by histidinol dehydrogenase: SVEN_1708.

Lysine biosynthesis, succinyl-DAP pathway, aspartate => lysine (module M00016, complete in this genome):
(1) L-Aspartate <=> 4-Phospho-L-aspartate. ATP + L-Aspartate <=> ADP + 4-Phospho-L-aspartate (R00480, EC 2.7.2.4). Catalysed by aspartate kinase: SVEN_3372.
(2) 4-Phospho-L-aspartate <=> L-Aspartate 4-semialdehyde. L-Aspartate 4-semialdehyde + Orthophosphate + NADP+ <=> 4-Phospho-L-aspartate + NADPH + H+ (R02291, EC 1.2.1.11). Catalysed by aspartate-semialdehyde dehydrogenase: SVEN_2427, SVEN_3371.
(3) L-Aspartate 4-semialdehyde <=> (2S,4S)-4-Hydroxy-2,3,4,5-tetrahydrodipicolinate. L-Aspartate 4-semialdehyde + Pyruvate <=> (2S,4S)-4-Hydroxy-2,3,4,5-tetrahydrodipicolinate + H2O (R10147, EC 4.3.3.7). Catalysed by 4-hydroxy-tetrahydrodipicolinate synthase: SVEN_1316, SVEN_1544, SVEN_5393, SVEN_6627.
(4) (2S,4S)-4-Hydroxy-2,3,4,5-tetrahydrodipicolinate <=> 2,3,4,5-Tetrahydrodipicolinate. 2,3,4,5-Tetrahydrodipicolinate + NAD+ + H2O <=> (2S,4S)-4-Hydroxy-2,3,4,5-tetrahydrodipicolinate + NADH + H+ (R04198, EC 1.17.1.8). Catalysed by 4-hydroxy-tetrahydrodipicolinate reductase: SVEN_5388. Alternatively: 2,3,4,5-Tetrahydrodipicolinate + NADP+ + H2O <=> (2S,4S)-4-Hydroxy-2,3,4,5-tetrahydrodipicolinate + NADPH + H+ (R04199, EC 1.17.1.8). Catalysed by 4-hydroxy-tetrahydrodipicolinate reductase: SVEN_5388.
(5) 2,3,4,5-Tetrahydrodipicolinate <=> N-Succinyl-2-L-amino-6-oxoheptanedioate. Succinyl-CoA + 2,3,4,5-Tetrahydrodipicolinate + H2O <=> CoA + N-Succinyl-2-L-amino-6-oxoheptanedioate (R04365, EC 2.3.1.117). Catalysed by 2,3,4,5-tetrahydropyridine-2,6-dicarboxylate N-succinyltransferase: SVEN_1546.
(6) N-Succinyl-2-L-amino-6-oxoheptanedioate <=> N-Succinyl-LL-2,6-diaminoheptanedioate. N-Succinyl-LL-2,6-diaminoheptanedioate + 2-Oxoglutarate <=> N-Succinyl-2-L-amino-6-oxoheptanedioate + L-Glutamate (R04475, EC 2.6.1.17). Catalysed by acetylornithine/N-succinyldiaminopimelate aminotransferase: SVEN_1171, SVEN_7068; N-succinyldiaminopimelate aminotransferase: SVEN_3422.
(7) N-Succinyl-LL-2,6-diaminoheptanedioate <=> LL-2,6-Diaminoheptanedioate. N-Succinyl-LL-2,6-diaminoheptanedioate + H2O <=> Succinate + LL-2,6-Diaminoheptanedioate (R02734, EC 3.5.1.18). Catalysed by succinyl-diaminopimelate desuccinylase: SVEN_4785.
(8) LL-2,6-Diaminoheptanedioate <=> meso-2,6-Diaminoheptanedioate (R02735, EC 5.1.1.7). Catalysed by diaminopimelate epimerase: SVEN_5468.
(9) meso-2,6-Diaminoheptanedioate <=> L-Lysine. meso-2,6-Diaminoheptanedioate <=> L-Lysine + CO2 (R00451, EC 4.1.1.20). Catalysed by diaminopimelate decarboxylase: SVEN_0350, SVEN_2823, SVEN_5005, SVEN_6257.

Cobalamin biosynthesis, cobyrinate a,c-diamide => cobalamin (module M00122, complete in this genome):
(1) Cob(II)yrinate a,c diamide <=> Adenosyl cobyrinate a,c diamide. 2 ATP + 2 Cob(II)yrinate a,c diamide + [Reduced NADPH---hemoprotein reductase] <=> 2 Triphosphate + 2 Adenosyl cobyrinate a,c diamide + [Oxidized NADPH---hemoprotein reductase] (R12184, EC 2.5.1.17). Catalysed by cob(I)alamin adenosyltransferase: SVEN_5032; cob(I)alamin adenosyltransferase: SVEN_1497.
(2) Adenosyl cobyrinate a,c diamide <=> Adenosyl cobyrinate hexaamide. Adenosyl cobyrinate a,c diamide + 4 L-Glutamine + 4 ATP + 4 H2O <=> Adenosyl cobyrinate hexaamide + 4 L-Glutamate + 4 Orthophosphate + 4 ADP (R05225, EC 6.3.5.10). Catalysed by adenosylcobyric acid synthase: SVEN_1495.
(3) Adenosyl cobyrinate hexaamide <=> Adenosyl cobinamide. ATP + Adenosyl cobyrinate hexaamide + (R)-1-Aminopropan-2-ol <=> ADP + Orthophosphate + Adenosyl cobinamide (R07302, EC 6.3.1.10). Catalysed by adenosylcobinamide-phosphate synthase: SVEN_1494.
(4) Adenosyl cobinamide <=> Adenosyl cobinamide phosphate. Adenosyl cobinamide + ATP <=> Adenosyl cobinamide phosphate + ADP (R05221, EC 2.7.1.156). Catalysed by adenosylcobinamide kinase / adenosylcobinamide-phosphate guanylyltransferase: SVEN_1830. Alternatively: Adenosyl cobinamide + GTP <=> Adenosyl cobinamide phosphate + GDP (R06558, EC 2.7.1.156). Catalysed by adenosylcobinamide kinase / adenosylcobinamide-phosphate guanylyltransferase: SVEN_1830.
- Alternative to steps 3-4: Adenosyl cobyrinate hexaamide <=> Adenosyl cobinamide phosphate. Adenosyl cobyrinate hexaamide + D-1-Aminopropan-2-ol O-phosphate + ATP <=> Adenosyl cobinamide phosphate + ADP + Orthophosphate (R06529, EC 6.3.1.10). Catalysed by adenosylcobinamide-phosphate synthase: SVEN_1494.
(5) Adenosyl cobinamide phosphate <=> Adenosine-GDP-cobinamide. Adenosyl cobinamide phosphate + GTP <=> Adenosine-GDP-cobinamide + Diphosphate (R05222, EC 2.7.7.62). Catalysed by adenosylcobinamide kinase / adenosylcobinamide-phosphate guanylyltransferase: SVEN_1830.
(6) New starting compound: Dimethylbenzimidazole <=> N1-(5-Phospho-alpha-D-ribosyl)-5,6-dimethylbenzimidazole. Nicotinate D-ribonucleotide + Dimethylbenzimidazole <=> Nicotinate + N1-(5-Phospho-alpha-D-ribosyl)-5,6-dimethylbenzimidazole + H+ (R04148, EC 2.4.2.21). Catalysed by nicotinate-nucleotide--dimethylbenzimidazole phosphoribosyltransferase: SVEN_1153, SVEN_1831.
(7) N1-(5-Phospho-alpha-D-ribosyl)-5,6-dimethylbenzimidazole <=> alpha-Ribazole. N1-(5-Phospho-alpha-D-ribosyl)-5,6-dimethylbenzimidazole + H2O <=> alpha-Ribazole + Orthophosphate (R04594, EC 3.1.3.73). Catalysed by ribonuclease H / adenosylcobalamin/alpha-ribazole phosphatase: SVEN_1994.
(8) Adenosine-GDP-cobinamide + alpha-Ribazole <=> Cobamide coenzyme. Cobamide coenzyme + GMP <=> Adenosine-GDP-cobinamide + alpha-Ribazole (R05223, EC 2.7.8.26). Catalysed by adenosylcobinamide-GDP ribazoletransferase: SVEN_1835.

Gluconeogenesis, oxaloacetate => fructose-6P (module M00003, complete in this genome):
(1) Oxaloacetate <=> Phosphoenolpyruvate. GTP + Oxaloacetate <=> GDP + Phosphoenolpyruvate + CO2 (R00431, EC 4.1.1.32). Catalysed by phosphoenolpyruvate carboxykinase (GTP): SVEN_4658. Alternatively: ITP + Oxaloacetate <=> IDP + Phosphoenolpyruvate + CO2 (R00726, EC 4.1.1.32). Catalysed by phosphoenolpyruvate carboxykinase (GTP): SVEN_4658.
(2) Phosphoenolpyruvate <=> 2-Phospho-D-glycerate. Reaction R00658 (SVEN_2899, SVEN_6040), as in step 9 of module M00001.
(3) 2-Phospho-D-glycerate <=> 3-Phospho-D-glycerate. Reaction R01518 (SVEN_3958), as in step 8 of module M00001.
(4) 3-Phospho-D-glycerate <=> 3-Phospho-D-glyceroyl phosphate. Reaction R01512 (SVEN_1575), as in step 7 of module M00001.
(5) 3-Phospho-D-glyceroyl phosphate <=> D-Glyceraldehyde 3-phosphate. Reaction R01061 (SVEN_0459, SVEN_1576, SVEN_7344), as in step 6 of module M00001.
(6) D-Glyceraldehyde 3-phosphate <=> Glycerone phosphate. Reaction R01015 (SVEN_1574), as in step 5 of module M00001.
(7) Glycerone phosphate + D-Glyceraldehyde 3-phosphate <=> D-Fructose 1,6-bisphosphate. Reaction R01068 (SVEN_3414, SVEN_7329), as in step 4 of module M00001.
(8) D-Fructose 1,6-bisphosphate <=> D-Fructose 6-phosphate. D-Fructose 1,6-bisphosphate + H2O <=> D-Fructose 6-phosphate + Orthophosphate (R00762, EC 3.1.3.11). Catalysed by fructose-1,6-bisphosphatase II: SVEN_4716.

C5 isoprenoid biosynthesis, non-mevalonate pathway (module M00096, complete in this genome):
(1) D-Glyceraldehyde 3-phosphate + Pyruvate <=> 1-Deoxy-D-xylulose 5-phosphate. Pyruvate + D-Glyceraldehyde 3-phosphate <=> 1-Deoxy-D-xylulose 5-phosphate + CO2 (R05636, EC 2.2.1.7). Catalysed by 1-deoxy-D-xylulose-5-phosphate synthase: SVEN_5821.
(2) 1-Deoxy-D-xylulose 5-phosphate <=> 2-C-Methyl-D-erythritol 4-phosphate. 2-C-Methyl-D-erythritol 4-phosphate + NADP+ <=> 1-Deoxy-D-xylulose 5-phosphate + NADPH + H+ (R05688, EC 1.1.1.267). Catalysed by 1-deoxy-D-xylulose-5-phosphate reductoisomerase: SVEN_5348.
(3) 2-C-Methyl-D-erythritol 4-phosphate <=> 4-(Cytidine 5'-diphospho)-2-C-methyl-D-erythritol. 2-C-Methyl-D-erythritol 4-phosphate + CTP <=> 4-(Cytidine 5'-diphospho)-2-C-methyl-D-erythritol + Diphosphate (R05633, EC 2.7.7.60). Catalysed by 2-C-methyl-D-erythritol 4-phosphate cytidylyltransferase: SVEN_3967.
(4) 4-(Cytidine 5'-diphospho)-2-C-methyl-D-erythritol <=> 2-Phospho-4-(cytidine 5'-diphospho)-2-C-methyl-D-erythritol. 4-(Cytidine 5'-diphospho)-2-C-methyl-D-erythritol + ATP <=> 2-Phospho-4-(cytidine 5'-diphospho)-2-C-methyl-D-erythritol + ADP (R05634, EC 2.7.1.148). Catalysed by 4-diphosphocytidyl-2-C-methyl-D-erythritol kinase: SVEN_2968.
(5) 2-Phospho-4-(cytidine 5'-diphospho)-2-C-methyl-D-erythritol <=> 2-C-Methyl-D-erythritol 2,4-cyclodiphosphate. 2-Phospho-4-(cytidine 5'-diphospho)-2-C-methyl-D-erythritol <=> 2-C-Methyl-D-erythritol 2,4-cyclodiphosphate + CMP (R05637, EC 4.6.1.12). Catalysed by 2-C-methyl-D-erythritol 2,4-cyclodiphosphate synthase: SVEN_3968.
(6) 2-C-Methyl-D-erythritol 2,4-cyclodiphosphate <=> 1-Hydroxy-2-methyl-2-butenyl 4-diphosphate. 2-C-Methyl-D-erythritol 2,4-cyclodiphosphate + 2 Reduced ferredoxin <=> 1-Hydroxy-2-methyl-2-butenyl 4-diphosphate + H2O + 2 Oxidized ferredoxin (R08689, EC 1.17.7.1). Catalysed by (E)-4-hydroxy-3-methylbut-2-enyl-diphosphate synthase: SVEN_5350. Alternatively: 1-Hydroxy-2-methyl-2-butenyl 4-diphosphate + H2O + Oxidized flavodoxin <=> 2-C-Methyl-D-erythritol 2,4-cyclodiphosphate + Reduced flavodoxin (R10859, EC 1.17.7.3). Catalysed by (E)-4-hydroxy-3-methylbut-2-enyl-diphosphate synthase: SVEN_5350.
(7) 1-Hydroxy-2-methyl-2-butenyl 4-diphosphate <=> Isopentenyl diphosphate. 1-Hydroxy-2-methyl-2-butenyl 4-diphosphate + 2 Reduced ferredoxin + 2 H+ <=> Isopentenyl diphosphate + 2 Oxidized ferredoxin + H2O (R05884, EC 1.17.7.4). Catalysed by 4-hydroxy-3-methylbut-2-en-1-yl diphosphate reductase: SVEN_4722.
(8) Isopentenyl diphosphate <=> Dimethylallyl diphosphate (R01123, EC 5.3.3.2). Catalysed by isopentenyl-diphosphate Delta-isomerase: SVEN_6435.

Type II polyketide backbone biosynthesis, acyl-CoA + malonyl-CoA => polyketide (module M00778, complete in this genome):
(1) Malonyl-CoA <=> 3,5,7,9,11,13,15-Heptaoxo-hexadecanoyl-[acp]. 8 Malonyl-CoA + Acyl-carrier protein <=> 3,5,7,9,11,13,15-Heptaoxo-hexadecanoyl-[acp] + 8 CO2 + 8 CoA (R09258, EC 2.3.1.-). Catalysed by minimal PKS ketosynthase (KS/KS alpha): SVEN_5977; minimal PKS chain-length factor (CLF/KS beta): SVEN_5981; minimal PKS acyl carrier protein: SVEN_5982.
(2) 3,5,7,9,11,13,15-Heptaoxo-hexadecanoyl-[acp] <=> 7,9,12-Octaketide intermediate 1 (R09259). Catalysed by minimal PKS ketosynthase (KS/KS alpha): SVEN_5977; minimal PKS chain-length factor (CLF/KS beta): SVEN_5981; minimal PKS acyl carrier protein: SVEN_5982.
(3) 7,9,12-Octaketide intermediate 1 <=> 7,9,12-Octaketide intermediate 2. 7,9,12-Octaketide intermediate 1 + NADPH + H+ <=> 7,9,12-Octaketide intermediate 2 + NADP+ (R09262, EC 1.1.1.-). Catalysed by ketoreductase: SVEN_5983.
(4) 7,9,12-Octaketide intermediate 2 <=> 7,9,12-Octaketide intermediate 3. 7,9,12-Octaketide intermediate 2 <=> 7,9,12-Octaketide intermediate 3 + 2 H2O (R09265, EC 4.2.1.-). Catalysed by aromatase: SVEN_5984.
(5) 7,9,12-Octaketide intermediate 3 <=> Octaketide bicyclic intermediate. 7,9,12-Octaketide intermediate 3 <=> Octaketide bicyclic intermediate + H2O (R09305, EC 4.-.-.-). Catalysed by cyclase: SVEN_1290.
(6) From the substrate of step 1: Malonamoyl-[acyl-carrier protein] + Malonyl-CoA <=> 18-Carbamoyl-3,5,7,9,11,13,15,17-octaoxooctadecanoyl-[acp]. Malonamoyl-[acyl-carrier protein] + 8 Malonyl-CoA <=> 18-Carbamoyl-3,5,7,9,11,13,15,17-octaoxooctadecanoyl-[acp] + 8 CO2 + 8 CoA (R11516, EC 2.3.1.260). Catalysed by minimal PKS ketosynthase (KS/KS alpha): SVEN_5977; minimal PKS chain-length factor (CLF/KS beta): SVEN_5981; minimal PKS acyl carrier protein: SVEN_5982.
(7) 18-Carbamoyl-3,5,7,9,11,13,15,17-octaoxooctadecanoyl-[acp] <=> C-9 Reduced nonaketamide. 18-Carbamoyl-3,5,7,9,11,13,15,17-octaoxooctadecanoyl-[acp] + NADPH + H+ <=> C-9 Reduced nonaketamide + NADP+ (R06642, EC 1.1.1.-). Catalysed by ketoreductase: SVEN_5983.
(8) C-9 Reduced nonaketamide <=> Nonaketamide monocyclic intermediate. Reaction R09187. No gene is listed for this step.
(9) Nonaketamide monocyclic intermediate <=> Nonaketamide tricyclic intermediate. Reaction R09188. No gene is listed for this step.
(10) From the substrate of step 6: Malonyl-CoA <=> 3,5,7,9,11,13,15,17,19-Nonaoxo-eicosanoyl-[acp]. 10 Malonyl-CoA + Acyl-carrier protein <=> 3,5,7,9,11,13,15,17,19-Nonaoxo-eicosanoyl-[acp] + 10 CO2 + 10 CoA (R06643, EC 2.3.1.235, 2.3.1.-). Catalysed by minimal PKS ketosynthase (KS/KS alpha): SVEN_5977; minimal PKS chain-length factor (CLF/KS beta): SVEN_5981; minimal PKS acyl carrier protein: SVEN_5982.
(11) 3,5,7,9,11,13,15,17,19-Nonaoxo-eicosanoyl-[acp] <=> 7,9,12-Decaketide intermediate 1. Reaction R09260. No gene is listed for this step.
(12) 7,9,12-Decaketide intermediate 1 <=> 7,9,12-Decaketide intermediate 2. 7,9,12-Decaketide intermediate 1 + NADPH + H+ <=> 7,9,12-Decaketide intermediate 2 + NADP+ (R09263, EC 1.1.1.-). Catalysed by ketoreductase: SVEN_5983.
(13) 7,9,12-Decaketide intermediate 2 <=> 7,9,12-Decaketide intermediate 3. Reaction R09266. No gene is listed for this step.
(14) 7,9,12-Decaketide intermediate 3 <=> Deoxynogalonate. Reaction R09325. No gene is listed for this step.
(15) From the product of step 10: 3,5,7,9,11,13,15,17,19-Nonaoxo-eicosanoyl-[acp] <=> 7,12-Decaketide intermediate 1. Reaction R09268. No gene is listed for this step.
(16) 7,12-Decaketide intermediate 1 <=> Decaketide tricyclic intermediate. Reaction R09350. No gene is listed for this step.
(17) From the product of step 10: 3,5,7,9,11,13,15,17,19-Nonaoxo-eicosanoyl-[acp] <=> 9,14-Decaketide intermediate 1. Reaction R09269. No gene is listed for this step.

Heme biosynthesis, bacteria, glutamyl-tRNA => coproporphyrin III => heme (module M00926, complete in this genome):
(1) L-Glutamyl-tRNA(Glu) <=> (S)-4-Amino-5-oxopentanoate. L-Glutamyl-tRNA(Glu) + NADPH + H+ <=> (S)-4-Amino-5-oxopentanoate + tRNA(Glu) + NADP+ (R04109, EC 1.2.1.70). Catalysed by glutamyl-tRNA reductase: SVEN_3181, SVEN_5453.
(2) (S)-4-Amino-5-oxopentanoate <=> 5-Aminolevulinate. 5-Aminolevulinate <=> (S)-4-Amino-5-oxopentanoate (R02272, EC 5.4.3.8). Catalysed by glutamate-1-semialdehyde 2,1-aminomutase: SVEN_3146, SVEN_5455, SVEN_6775, SVEN_7180.
(3) 5-Aminolevulinate <=> Porphobilinogen. 2 5-Aminolevulinate <=> Porphobilinogen + 2 H2O (R00036, EC 4.2.1.24). Catalysed by porphobilinogen synthase: SVEN_3178, SVEN_5452.
(4) Porphobilinogen <=> Hydroxymethylbilane. 4 Porphobilinogen + H2O <=> Hydroxymethylbilane + 4 Ammonia (R00084, EC 2.5.1.61). Catalysed by hydroxymethylbilane synthase: SVEN_3180.
(5) Hydroxymethylbilane <=> Uroporphyrinogen III. Hydroxymethylbilane <=> Uroporphyrinogen III + H2O (R03165, EC 4.2.1.75). Catalysed by uroporphyrinogen-III synthase: SVEN_2720; uroporphyrinogen III methyltransferase / synthase: SVEN_3179.
(6) Uroporphyrinogen III <=> Coproporphyrinogen III. Uroporphyrinogen III <=> Coproporphyrinogen III + 4 CO2 (R03197, EC 4.1.1.37). Catalysed by uroporphyrinogen decarboxylase: SVEN_5829.
(7) Coproporphyrinogen III <=> Coproporphyrin III. Coproporphyrinogen III + 3 Oxygen <=> Coproporphyrin III + 3 Hydrogen peroxide (R04178, EC 1.3.3.15). Catalysed by protoporphyrinogen/coproporphyrinogen III oxidase: SVEN_5832.
(8) Coproporphyrin III <=> Fe-coproporphyrin III. Fe-coproporphyrin III + 2 H+ <=> Coproporphyrin III + Fe2+ (R11329, EC 4.99.1.9). Catalysed by protoporphyrin/coproporphyrin ferrochelatase: SVEN_5533.
(9) Fe-coproporphyrin III <=> Heme. Fe-coproporphyrin III + 2 Hydrogen peroxide <=> Heme + 2 CO2 + 4 H2O (R11522, EC 1.3.98.5). Catalysed by hydrogen peroxide-dependent heme synthase: SVEN_5833.

Deoxyribonucleotide biosynthesis, ADP/GDP/CDP/UDP => dATP/dGTP/dCTP/dUTP (module M00053, complete in this genome):
(1) ADP <=> dADP. dADP + Thioredoxin disulfide + H2O <=> Thioredoxin + ADP (R02017, EC 1.17.4.1). Catalysed by ribonucleoside-diphosphate reductase alpha chain: SVEN_4877, SVEN_5482; ribonucleoside-diphosphate reductase beta chain: SVEN_4876.
(2) dADP <=> dATP. ATP + dADP <=> ADP + dATP (R01137, EC 2.7.4.6). Catalysed by nucleoside-diphosphate kinase: SVEN_2390.
(3) New starting compound: GDP <=> dGDP. dGDP + Thioredoxin disulfide + H2O <=> GDP + Thioredoxin (R02019, EC 1.17.4.1). Catalysed by ribonucleoside-diphosphate reductase alpha chain: SVEN_4877, SVEN_5482; ribonucleoside-diphosphate reductase beta chain: SVEN_4876.
(4) dGDP <=> dGTP. ATP + dGDP <=> ADP + dGTP (R01857, EC 2.7.4.6). Catalysed by nucleoside-diphosphate kinase: SVEN_2390.
(5) New starting compound: CDP <=> dCDP. dCDP + Thioredoxin disulfide + H2O <=> Thioredoxin + CDP (R02024, EC 1.17.4.1). Catalysed by ribonucleoside-diphosphate reductase alpha chain: SVEN_4877, SVEN_5482; ribonucleoside-diphosphate reductase beta chain: SVEN_4876.
(6) dCDP <=> dCTP. ATP + dCDP <=> ADP + dCTP (R02326, EC 2.7.4.6). Catalysed by nucleoside-diphosphate kinase: SVEN_2390.
(7) New starting compound: UDP <=> dUDP. dUDP + Thioredoxin disulfide + H2O <=> Thioredoxin + UDP (R02018, EC 1.17.4.1). Catalysed by ribonucleoside-diphosphate reductase alpha chain: SVEN_4877, SVEN_5482; ribonucleoside-diphosphate reductase beta chain: SVEN_4876.
(8) dUDP <=> dUTP. ATP + dUDP <=> ADP + dUTP (R02331, EC 2.7.4.6). Catalysed by nucleoside-diphosphate kinase: SVEN_2390.

Siroheme biosynthesis, glutamyl-tRNA => siroheme (module M00846, complete in this genome):
(1) L-Glutamyl-tRNA(Glu) <=> (S)-4-Amino-5-oxopentanoate. Reaction R04109 (SVEN_3181, SVEN_5453), as in step 1 of module M00926.
(2) (S)-4-Amino-5-oxopentanoate <=> 5-Aminolevulinate. Reaction R02272 (SVEN_3146, SVEN_5455, SVEN_6775, SVEN_7180), as in step 2 of module M00926.
(3) 5-Aminolevulinate <=> Porphobilinogen. Reaction R00036 (SVEN_3178, SVEN_5452), as in step 3 of module M00926.
(4) Porphobilinogen <=> Hydroxymethylbilane. Reaction R00084 (SVEN_3180), as in step 4 of module M00926.
(5) Hydroxymethylbilane <=> Uroporphyrinogen III. Reaction R03165 (SVEN_2720, SVEN_3179), as in step 5 of module M00926.
(6) Uroporphyrinogen III <=> Precorrin 2. 2 S-Adenosyl-L-methionine + Uroporphyrinogen III <=> 2 S-Adenosyl-L-homocysteine + Precorrin 2 (R03194, EC 2.1.1.107). Catalysed by uroporphyrin-III C-methyltransferase / precorrin-2 dehydrogenase / sirohydrochlorin ferrochelatase: SVEN_1152; uroporphyrinogen III methyltransferase / synthase: SVEN_3179.
(7) Precorrin 2 <=> Sirohydrochlorin. Precorrin 2 + NAD+ <=> Sirohydrochlorin + NADH + H+ (R03947, EC 1.3.1.76). Catalysed by uroporphyrin-III C-methyltransferase / precorrin-2 dehydrogenase / sirohydrochlorin ferrochelatase: SVEN_1152.
(8) Sirohydrochlorin <=> Siroheme. Siroheme + 2 H+ <=> Fe2+ + Sirohydrochlorin (R02864, EC 4.99.1.4). Catalysed by uroporphyrin-III C-methyltransferase / precorrin-2 dehydrogenase / sirohydrochlorin ferrochelatase: SVEN_1152.

UDP-MurNAc biosynthesis, Fru-6P => UDP-MurNAc (module M00995, complete in this genome):
(1) D-Fructose 6-phosphate <=> D-Glucosamine 6-phosphate. L-Glutamine + D-Fructose 6-phosphate <=> L-Glutamate + D-Glucosamine 6-phosphate (R00768, EC 2.6.1.16). Catalysed by glutamine---fructose-6-phosphate transaminase (isomerizing): SVEN_2576, SVEN_4418.
(2) D-Glucosamine 6-phosphate <=> alpha-D-Glucosamine 1-phosphate. alpha-D-Glucosamine 1-phosphate <=> D-Glucosamine 6-phosphate (R02060, EC 5.4.2.10). Catalysed by phosphoglucosamine mutase: SVEN_4414.
(3) alpha-D-Glucosamine 1-phosphate <=> N-Acetyl-alpha-D-glucosamine 1-phosphate. Acetyl-CoA + alpha-D-Glucosamine 1-phosphate <=> CoA + N-Acetyl-alpha-D-glucosamine 1-phosphate (R05332, EC 2.3.1.157). Catalysed by bifunctional UDP-N-acetylglucosamine pyrophosphorylase / glucosamine-1-phosphate N-acetyltransferase: SVEN_2945.
(4) N-Acetyl-alpha-D-glucosamine 1-phosphate <=> UDP-N-acetyl-alpha-D-glucosamine. UTP + N-Acetyl-alpha-D-glucosamine 1-phosphate <=> Diphosphate + UDP-N-acetyl-alpha-D-glucosamine (R00416, EC 2.7.7.23). Catalysed by bifunctional UDP-N-acetylglucosamine pyrophosphorylase / glucosamine-1-phosphate N-acetyltransferase: SVEN_2945.
(5) UDP-N-acetyl-alpha-D-glucosamine <=> UDP-N-acetyl-3-(1-carboxyvinyl)-D-glucosamine. Phosphoenolpyruvate + UDP-N-acetyl-alpha-D-glucosamine <=> UDP-N-acetyl-3-(1-carboxyvinyl)-D-glucosamine + Orthophosphate (R00660, EC 2.5.1.7). Catalysed by UDP-N-acetylglucosamine 1-carboxyvinyltransferase: SVEN_2716, SVEN_5810, SVEN_6065.
(6) UDP-N-acetyl-3-(1-carboxyvinyl)-D-glucosamine <=> UDP-N-acetylmuramate. UDP-N-acetylmuramate + NAD+ <=> UDP-N-acetyl-3-(1-carboxyvinyl)-D-glucosamine + NADH + H+ (R03191, EC 1.3.1.98). Catalysed by UDP-N-acetylmuramate dehydrogenase: SVEN_4333. Alternatively: UDP-N-acetylmuramate + NADP+ <=> UDP-N-acetyl-3-(1-carboxyvinyl)-D-glucosamine + NADPH + H+ (R03192, EC 1.3.1.98). Catalysed by UDP-N-acetylmuramate dehydrogenase: SVEN_4333.

Methylcitrate cycle (module M00982, complete in this genome):
(1) Oxaloacetate + Propanoyl-CoA <=> 2-Methylcitrate. 2-Methylcitrate + CoA <=> Propanoyl-CoA + Oxaloacetate + H2O (R00931, EC 2.3.3.5). Catalysed by 2-methylcitrate synthase: SVEN_5584.
(2) 2-Methylcitrate <=> 2-Methyl-trans-aconitate. Reaction R11263. No gene is listed for this step.
(3) 2-Methyl-trans-aconitate <=> (Z)-But-2-ene-1,2,3-tricarboxylate. Reaction R11264. No gene is listed for this step.
- Alternative to steps 2-3: 2-Methylcitrate <=> (Z)-But-2-ene-1,2,3-tricarboxylate. 2-Methylcitrate <=> (Z)-But-2-ene-1,2,3-tricarboxylate + H2O (R04424, EC 4.2.1.79). Catalysed by 2-methylcitrate dehydratase: SVEN_5582.
